Pathway: Folate transport and metabolism - Yersinia pestis Z176003
KEGG pathway ypz04981
Organism: Yersinia pestis Z176003 (Prokaryotes > Bacteria > Enterobacteria > Yersinia)
The steps and any description are KEGG's general ones. This genome's genes are matched to them by orthology.
Class: Organismal Systems > Digestive system

Genes
YPZ3_0811: putative 5-formyltetrahydrofolate cyclo-ligase-family protein [K01934; EC 6.3.3.2]
folA (YPZ3_0472): dihydrofolate reductase [K00287; EC 1.5.1.3]
glyA (YPZ3_2424): serine hydroxymethyltransferase [K00600; EC 2.1.2.1]
thyA (YPZ3_0919): thymidylate synthase [K00560; EC 2.1.1.45]
metH (YPZ3_3283): methionine synthase [K00548; EC 2.1.1.13]
